One subsystem of AGORA2 Streptococcus pneumoniae SPAR27, a genome-scale metabolic model of Streptococcus pneumoniae SPAR27, version 2.01: 21 reactions and 1 gene.

1. oxidoreductase, EC 1.14.13.-
   2-Octaprenyl-3-methyl-6-methoxy-1,4-benzoquinone + NADPH + O2 -> H2O + NADP+ + 2-Octaprenyl-3-methyl-5-hydroxy-6-methoxy-1,4-benzoquinone  (cytosol)

2. 3-demethylubiquinone-9 3-o-methyltransferase, EC 2.1.1.64
   S-Adenosyl-L-methionine + 2-Octaprenyl-3-methyl-5-hydroxy-6-methoxy-1,4-benzoquinone <-> S-Adenosyl-L-homocysteine + Ubiquinone-8  (cytosol)

3. S-adenosylmethione:2-demthylmenaquinone methyltransferase (menaquinone 7), reversed, EC 2.1.1.163
   S-Adenosyl-L-homocysteine + H+ + Menaquinone 7 -> 2-Demethylmenaquinone 7 + S-Adenosyl-L-methionine  (cytosol)

4. 1,4-dihydroxy-2-naphthoate polyprenyltransferase, EC 2.5.1.74
   2-Demethylmenaquinone 7 + CO2 + NADH + Diphosphate -> 1,4-Dihydroxy-2-naphthoate + all-trans-Heptaprenyl diphosphate + NAD+  (cytosol)

5. 1,4-dihydroxy-2-naphthoate octaprenyltransferase, EC 2.5.1.74
   1,4-Dihydroxy-2-naphthoate + H+ + all-trans-Octaprenyl diphosphate -> 2-Demethylmenaquinol 8 + CO2 + Diphosphate  (cytosol)

6. S-adenosylmethione:2-demthylmenaquinone methyltransferase (menaquinone 8)
   2-Demethylmenaquinone 8 + S-Adenosyl-L-methionine <-> S-Adenosyl-L-homocysteine + H+ + Menaquinone 8  (cytosol)
   Genes: 1159209.3.1518.peg

7. 3-Dimethylubiquinonol 3-methyltransferase, EC 2.1.1.64
   2-Octaprenyl-3-methyl-5-hydroxy-6-methoxy-1,4-benzoquinol + S-Adenosyl-L-methionine -> S-Adenosyl-L-homocysteine + H+ + Ubiquinol-8  (cytosol)

8. 2-octaprenyl-6-hydroxyphenol methylase, EC 2.1.1.222, 2.1.1.64
   2-Octaprenyl-6-hydroxyphenol + S-Adenosyl-L-methionine -> 2-Octaprenyl-6-methoxyphenol + S-Adenosyl-L-homocysteine + H+  (cytosol)

9. 2-octaprenyl-6-methoxyphenol hydroxylase, EC 1.14.13.-
   2-Octaprenyl-6-methoxyphenol + O2 -> 2-Octaprenyl-6-methoxy-1,4-benzoquinone + H2O  (cytosol)

10. 2-octaprenyl-6-methoxyphenol hydroxylase (anaerobic), EC 1.14.13.-
   2-Octaprenyl-6-methoxyphenol + 2 ATP + 3 H2O + NAD+ -> 2-Octaprenyl-6-methoxy-1,4-benzoquinol + 2 ADP + 3 H+ + NADH + 2 phosphate  (cytosol)

11. 2-Octaprenyl-6-methoxy-benzoquinol methylase, EC 2.1.1.201
   2-Octaprenyl-6-methoxy-1,4-benzoquinol + S-Adenosyl-L-methionine -> 2-Octaprenyl-3-methyl-6-methoxy- 1,4-benzoquinol + S-Adenosyl-L-homocysteine + H+  (cytosol)

12. 2-Octaprenyl-3-methyl-6-methoxy-1,4-benzoquinol hydroxylase (anaerobic), EC 1.14.13.-
   2-Octaprenyl-3-methyl-6-methoxy- 1,4-benzoquinol + 2 ATP + 3 H2O + NAD+ -> 2-Octaprenyl-3-methyl-5-hydroxy-6-methoxy-1,4-benzoquinol + 2 ADP + 3 H+ + NADH + 2 phosphate  (cytosol)

13. Chorismate pyruvate lyase, EC 4.1.3.40
   chorismate -> 4-hydroxybenzoate + Pyruvate  (cytosol)

14. Hydroxybenzoate octaprenyltransferase, EC 2.5.1.39
   4-hydroxybenzoate + all-trans-Octaprenyl diphosphate -> 3-Octaprenyl-4-hydroxybenzoate + Diphosphate  (cytosol)

15. Octaprenyl-hydroxybenzoate decarboxylase, EC 4.1.1.-
   3-Octaprenyl-4-hydroxybenzoate + H+ -> 2-Octaprenylphenol + CO2  (cytosol)

16. 2-Octaprenylphenol hydroxylase (anaerobic)
   2-Octaprenylphenol + 2 ATP + 3 H2O + NAD+ -> 2-Octaprenyl-6-hydroxyphenol + 2 ADP + 3 H+ + NADH + 2 phosphate  (cytosol)

17. 2 succinyl 6 hydroxy 2 4 cyclohexadiene 1 carboxylate synthase, EC 4.2.99.20, 2.2.1.9
   2-Oxoglutarate + H+ + Isochorismate <-> 2-Succinyl-6-hydroxy-2,4-cyclohexadiene-1-carboxylate + CO2 + Pyruvate  (cytosol)

18. O-succinylbenzoate-CoA synthase, EC 4.2.1.-
   2-Succinyl-6-hydroxy-2,4-cyclohexadiene-1-carboxylate -> H2O + o-Succinylbenzoate  (cytosol)

19. o-succinylbenzoate-CoA ligase, EC 6.2.1.26
   ATP + CoA + o-Succinylbenzoate -> AMP + Diphosphate + O-Succinylbenzoyl-CoA  (cytosol)

20. naphthoate synthase, EC 4.1.3.36
   O-Succinylbenzoyl-CoA -> CoA + 1,4-Dihydroxy-2-naphthoate  (cytosol)

21. isochorismate synthase, EC 5.4.99.6
   chorismate <-> Isochorismate  (cytosol)

Subsystem: Ubiquinone and other terpenoid-quinone biosynthesis